Cardiolipin Biosynthesis CL(10:0/17:0/17:0/18:2(9Z,11Z)) (SMP0178383)

Organism: Homo sapiens
Category: Metabolic

Description
Cardiolipin (CL) is an important component of the inner mitochondrial membrane where it constitutes about 20% of the total lipid composition. It is essential for the optimal function of numerous enzymes that are involved in mitochondrial energy metabolism (Wikipedia). Cardiolipin biosynthesis occurs mainly in the mitochondria, but there also exists an alternative synthesis route for CDP-diacylglycerol that takes place in the endoplasmic reticulum. This second route may supplement this pathway. All membrane-localized enzymes are coloured dark green in the image. First, dihydroxyacetone phosphate (or glycerone phosphate) from glycolysis is used by the cytosolic enzyme glycerol-3-phosphate dehydrogenase [NAD(+)] to synthesize sn-glycerol 3-phosphate. Second, the mitochondrial outer membrane enzyme glycerol-3-phosphate acyltransferase esterifies an acyl-group to the sn-1 position of sn-glycerol 3-phosphate to form 1-acyl-sn-glycerol 3-phosphate (lysophosphatidic acid or LPA). Third, the enzyme 1-acyl-sn-glycerol-3-phosphate acyltransferase converts LPA into phosphatidic acid (PA or 1,2-diacyl-sn-glycerol 3-phosphate) by esterifying an acyl-group to the sn-2 position of the glycerol backbone. PA is then transferred to the inner mitochondrial membrane to continue cardiolipin synthesis. Fourth, magnesium-dependent phosphatidate cytidylyltransferase catalyzes the conversion of PA into CDP-diacylglycerol. Fifth, CDP-diacylglycerol--glycerol-3-phosphate 3-phosphatidyltransferase synthesizes phosphatidylglycerophosphate (PGP). Sixth, phosphatidylglycerophosphatase and protein-tyrosine phosphatase dephosphorylates PGP to form phosphatidylglycerol (PG). Last, cardiolipin synthase catalyzes the synthesis of cardiolipin by transferring a phosphatidyl group from a second CDP-diacylglycerol to PG. It requires a divalent metal cation cofactor.

References
PMID 16678169, PMID 21173190, PMID 22409430, PMID 18238778, PMID 24549054, PMID 7772607, PMID 14702039, PMID 17974005